One subsystem of GCF_009874145.1 (pascalaldo/bigg_models_data), a genome-scale metabolic model of an organism or community that the file does not name: 12 reactions and 9 genes.
The model file names no subsystems; reactions are grouped by the subsystem or pathway that their identifiers have in BiGG, VMH, KEGG or MetaCyc, so a group may be only a fragment of its pathway.

1. AAAN
   Acetaldehyde + Acetyl-CoA + H+ + NADH <=> S-acetoin + CoA + NAD+  (cytosol)

2. Alcohol dehydrogenase (butanol) NADP depnedent, EC 1.1.1.-, 1.1.1.1, 1.1.1.188, 1.1.1.2, 1.1.1.21
   Butanol + NADP+ => Butanal + H+ + NADPH  (cytosol)
   Genes: CLOINNGCF_009874145_05675
   KEGG R03545; MetaNetX MNXR95729

3. R R  butanediol dehydrogenase, EC 1.1.1.4
   R R 2 3 Butanediol + NAD+ <=> R Acetoin + H+ + NADH  (cytosol)
   Genes: CLOINNGCF_009874145_13575 or CLOINNGCF_009874145_13750
   MetaNetX MNXR96327

4. Acetoin dehydrogenase, EC 1.1.1.303
   R Acetoin + NAD+ => Diacetyl + H+ + NADH  (cytosol)
   Genes: CLOINNGCF_009874145_15015
   Rhea 22900, 22901; KEGG R02855; MetaNetX MNXR95419

5. ACTD_1
   Diacetyl + NADH + H+ => R Acetoin + NAD+  (cytosol)
   Genes: CLOINNGCF_009874145_05750

6. Acetoin dehydrogenase
   R Acetoin + NADP+ => Diacetyl + H+ + NADPH  (cytosol)
   Genes: CLOINNGCF_009874145_15015
   KEGG R02856; MetaNetX MNXR95421

7. SAOR
   Diacetyl + NADH + H+ => S-acetoin + NAD+  (cytosol)
   Genes: CLOINNGCF_009874145_05750

8. Butyrate kinase, EC 2.7.2.7
   ATP + Butyrate (n-C4:0) <=> ADP + Butanoyl phosphate  (cytosol)
   MetaNetX MNXR96349

9. Phosphate butyryltransferase, EC 2.3.1.19
   Butanoyl-CoA + Phosphate <=> Butanoyl phosphate + CoA  (cytosol)
   Genes: CLOINNGCF_009874145_01540
   Rhea 20892, 20893; KEGG R01174; MetaNetX MNXR102390

10. 3-Hydroxybutanoyl-CoA:NADP+ oxidoreductase, EC 1.1.1.157, 1.1.1.35
   Acetoacetyl-CoA + H+ + NADPH <=> (S)-3-Hydroxybutanoyl-CoA + NADP+  (cytosol)
   Genes: CLOINNGCF_009874145_00175
   Rhea 16197, 16198; KEGG R01976; MetaNetX MNXR100565

11. HCO3 equilibration reaction, EC 4.2.1.1
   CO2 + H2O <=> H+ + Bicarbonate  (cytosol)
   Genes: CLOINNGCF_009874145_00525 (can also be spontaneous)
   Rhea 10748, 10749; KEGG R00132, R10092; MetaNetX MNXR100482

12. T2ECR
   Crotonoyl-CoA + H+ + NADPH => Butanoyl-CoA + NADP+  (cytosol)
   Genes: CLOINNGCF_009874145_00190

Genes: CLOINNGCF_009874145_15015, CLOINNGCF_009874145_05750, CLOINNGCF_009874145_05675, CLOINNGCF_009874145_13575, CLOINNGCF_009874145_13750, CLOINNGCF_009874145_00175, CLOINNGCF_009874145_00525, CLOINNGCF_009874145_01540, CLOINNGCF_009874145_00190

Subsystem: Butanoate metabolism